AGORA2 Salmonella enterica subsp enterica serovar Enteritidis str 78 1757: Nucleotide interconversion
Organism: Salmonella enterica subsp enterica serovar Enteritidis str 78 1757
75 reactions and 43 genes.

reaction | equation | compartment | EC | gene rule | PMID
2,3-Cyclic UMP 3-nucleotidohydrolase | 2,3-cyclic UMP(1-) + H2O -> 3-UMP(2-) + H+ | cytosol | 3.1.4.16 | SEEE1757_RS27545 | -
2,3-Cyclic CMP 3-nucleotidohydrolase | 2,3-Cyclic CMP + H2O -> 3-cmp + H+ | cytosol | 3.1.4.16 | SEEE1757_RS27545 | -
2,3-Cyclic AMP 3-nucleotidohydrolase | 2,3-Cyclic AMP + H2O -> 3-AMP(2-) + H+ | cytosol | 3.1.4.16 | SEEE1757_RS27545 | -
2,3-Cyclic GMP 3-nucleotidohydrolase | 2,3-Cyclic GMP + H2O -> 3-GMP + H+ | cytosol | 3.1.4.16 | SEEE1757_RS27545 | -
Adenylate Kinase | AMP + ATP <-> 2 ADP | cytosol | 2.7.4.3 | 926036.3.4469_17.peg | -
adenylate kinase (Inorganic triphosphate) | AMP + triphosphate(5-) <-> ADP + Diphosphate | cytosol | 2.7.4.3 | SEEE1757_RS44760 | -
Adentylate Kinase (GTP) | AMP + GTP <-> ADP + GDP | cytosol | 2.7.4.10, 2.7.4.4 | 926036.3.4469_17.peg | -
Adenylate Cyclase | ATP -> 3,5-cyclic AMP(1-) + Diphosphate | cytosol | 4.6.1.1 | (SEEE1757_RS30425 or SEEE1757_RS26305) or (SEEE1757_RS26305 or SEEE1757_RS30425) | -
ADPribose Diphosphatase | ADPribose + H2O -> AMP + 2 H+ + alpha-D-Ribose 5-phosphate | cytosol | 3.6.1.13 | SEEE1757_RS30345 | -
AMP nucleosidase | AMP + H2O -> Adenine + alpha-D-Ribose 5-phosphate | cytosol | 3.2.2.4 | SEEE1757_RS38095 | -
Purine-Nucleoside Phosphorylase (Adenosine) | Adenosine + phosphate <-> Adenine + alpha-D-Ribose 1-phosphate | cytosol | 2.4.2.1 | SEEE1757_RS26915 or SEEE1757_RS42720 | -
Purine-Nucleoside Phosphorylase (Xanthosine) | phosphate + xanthosine <-> alpha-D-Ribose 1-phosphate + Xanthine | cytosol | 2.4.2.-, 2.4.2.1 | SEEE1757_RS26915 or SEEE1757_RS42720 | -
Ap4A hydrolase | P(1),P(4)-bis(5-adenosyl) tetraphosphate(4-) + H2O -> 2 ADP + 2 H+ | cytosol | 3.6.1.41 | SEEE1757_RS40525 | -
3, 5-Bisphosphate Nucleotidase | H2O + adenosine 3,5-bismonophosphate(4-) -> AMP + phosphate | cytosol | 3.1.3.7, 3.1.3.97 | SEEE1757_RS27540 | -
ATPcytidine 5-Phosphotransferase | ATP + Cytidine -> ADP + CMP + H+ | cytosol | 2.7.1.213, 2.7.1.48 | SEEE1757_RS38670 | -
cytidine kinase (GTP) | Cytidine + GTP -> CMP + GDP + H+ | cytosol | 2.7.1.213, 2.7.1.48 | SEEE1757_RS38670 | -
Cytidylate Kinase (CMP) | ATP + CMP <-> ADP + CDP | cytosol | 2.7.4.14, 2.7.4.25 | SEEE1757_RS32775 | -
adenylate kinase (CTP) | AMP + CTP <-> ADP + CDP | cytosol | - | 926036.3.4469_17.peg | -
Nucleoside-Diphosphate Kinase (ATP:CDP) | ATP + CDP <-> ADP + CTP | cytosol | 2.7.4.6 | SEEE1757_RS43275 | -
dCTP deaminase | CTP + H2O + H+ -> Ammonium + UTP | cytosol | 3.5.4.13 | SEEE1757_RS38665 | -
CTP Synthase (NH3) | ATP + Ammonium + UTP -> ADP + CTP + 2 H+ + phosphate | cytosol | 6.3.4.2 | SEEE1757_RS29165 | -
ribonucleoside-triphosphate reductase (CTP) | CTP + Reduced thioredoxin -> dCTP + H2O + Oxidized thioredoxin | cytosol | 1.17.4.2 | SEEE1757_RS27400 | -
adenylate kinase (dCTP) | AMP + dCTP <-> ADP + dCDP | cytosol | - | 926036.3.4469_17.peg | -
Cytidylate Kinase (dCMP) | ATP + dCMP <-> ADP + dCDP | cytosol | 2.7.4.13, 2.7.4.14, 2.7.4.25 | SEEE1757_RS32775 | -
Nucleoside-Diphosphate Kinase (ATP:dCDP) | ATP + dCDP <-> ADP + dCTP | cytosol | 2.7.4.6 | SEEE1757_RS43275 | -
dCTP deaminase | dCTP + H2O + H+ -> dUTP + Ammonium | cytosol | 3.5.4.13 | SEEE1757_RS38665 | -
adenylate kinase (dUTP) | AMP + dUTP <-> ADP + dUDP | cytosol | - | 926036.3.4469_17.peg | -
Nucleoside-Diphosphate Kinase (ATP:dUDP) | ATP + dUDP <-> ADP + dUTP | cytosol | 2.7.4.6 | SEEE1757_RS43275 | -
UTPcytidine 5-phosphotransferase | Cytidine + UTP -> CMP + H+ + UDP | cytosol | 2.7.1.48 | SEEE1757_RS38670 | -
Nucleoside-Diphosphate Kinase (ATP:UDP) | ATP + UDP <-> ADP + UTP | cytosol | 2.7.4.6 | 926036.3.4156_16.peg | -
ribonucleoside-triphosphate reductase (UTP) | Reduced thioredoxin + UTP -> dUTP + H2O + Oxidized thioredoxin | cytosol | 1.17.4.2 | SEEE1757_RS27400 | -
Uridine triphosphate:AMP phosphotransferase | AMP + UTP <-> ADP + UDP | cytosol | 2.7.4.10 | 926036.3.4469_17.peg | -
Ribonucleoside-Diphosphate Reductase (CDP) | CDP + Reduced thioredoxin -> dCDP + H2O + Oxidized thioredoxin | cytosol | 1.17.4.1 | SEEE1757_RS24485 or (SEEE1757_RS40895 and SEEE1757_RS40905 and SEEE1757_RS40900) or SEEE1757_RS24490 | -
Deoxyguanylate Kinase (dGMP:ATP) | ATP + dGMP <-> ADP + dGDP | cytosol | 2.7.4.12, 2.7.4.13, 2.7.4.8 | SEEE1757_RS30840 | -
adenylate kinase (dGTP) | AMP + dGTP <-> ADP + dGDP | cytosol | - | 926036.3.4469_17.peg | -
Nucleoside-Diphosphate Kinase (ATP:dGDP) | ATP + dGDP <-> ADP + dGTP | cytosol | 2.7.4.6 | SEEE1757_RS43275 | -
Deoxyuridine Kinase (ATP:Deoxyuridine) | ATP + Deoxyuridine -> ADP + dUMP + H+ | cytosol | 2.7.1.145, 2.7.1.21 | SEEE1757_RS34715 | -
Thymidylate Synthase | dUMP + 5,10-Methylenetetrahydrofolate -> 7,8-Dihydrofolate + dTMP | cytosol | 2.1.1.45 | 926036.3.1193_20.peg | -
DTMP Kinase | ATP + dTMP -> ADP + dTDP | cytosol | 2.7.4.12, 2.7.4.13, 2.7.4.9 | SEEE1757_RS37550 | -
adenylate kinase (dTTP) | AMP + dTTP <-> ADP + dTDP | cytosol | - | 926036.3.4469_17.peg | -
Nucleoside-Diphosphate Kinase (ATP:dTDP) | ATP + dTDP <-> ADP + dTTP | cytosol | 2.7.4.6 | SEEE1757_RS43275 | -
Deoxyuridine Phosphorylase | Deoxyuridine + phosphate <-> 2-Deoxy-D-ribose 1-phosphate + uracil | cytosol | 2.4.2.1, 2.4.2.2, 2.4.2.3, 2.4.2.4 | SEEE1757_RS26915 | -
guanosine-5-triphosphate,3-diphosphate diphosphatase | Guanosine 3-diphosphate 5-triphosphate + H2O -> H+ + phosphate + Guanosine 3,5-bis(diphosphate) | cytosol | 3.6.1.40 | SEEE1757_RS26430 | -
guanosine-3,5-bis(diphosphate) 3-diphosphatase | H2O + Guanosine 3,5-bis(diphosphate) -> GDP + Diphosphate | cytosol | 3.1.7.2 | SEEE1757_RS29210 or SEEE1757_RS30830 | -
Inosine hydrolase | H2O + Inosine -> Hypoxanthine + D-ribose | cytosol | 3.2.2.8 | SEEE1757_RS26530 | -
Nucleoside-Diphosphate Kinase (ATP:GDP) | ATP + GDP <-> ADP + GTP | cytosol | 2.7.4.6 | SEEE1757_RS43275 | -
5-Nucleotidase (dAMP) | dAMP(2-) + H2O -> 2-deoxyadenosine + phosphate | cytosol | 3.1.3.5, 3.1.3.89 | SEEE1757_RS26625 or SEEE1757_RS44790 or SEEE1757_RS24740 | -
Deoxyadenosine Deaminase | 2-deoxyadenosine + H2O + H+ -> Deoxyinosine + Ammonium | cytosol | 3.5.4.4 | SEEE1757_RS36230 | -
5-Nucleotidase (AMP) | AMP + H2O -> Adenosine + phosphate | cytosol | 3.1.3.5 | SEEE1757_RS26625 or SEEE1757_RS24740 or SEEE1757_RS44790 | -
5-Nucleotidase (dGMP) | dGMP + H2O -> Deoxyguanosine + phosphate | cytosol | 3.1.3.5, 3.1.3.89 | SEEE1757_RS44790 or SEEE1757_RS24740 or SEEE1757_RS26625 | -
Ribonucleoside-Diphosphate Reductase (ADP) | ADP + Reduced thioredoxin -> dADP + H2O + Oxidized thioredoxin | cytosol | 1.17.4.1 | SEEE1757_RS24485 or (SEEE1757_RS40905 and SEEE1757_RS40895 and SEEE1757_RS40900) or SEEE1757_RS24490 | -
adenylate kinase (dATP) | AMP + dATP <-> ADP + dADP | cytosol | - | 926036.3.4469_17.peg | -
guanylate kinase (GMPdATP) | dATP + GMP <-> dADP + GDP | cytosol | 2.7.4.8 | SEEE1757_RS30840 | -
Nucleoside-Diphosphate Kinase (ATP:dADP) | ATP + dADP <-> ADP + dATP | cytosol | 2.7.4.6 | SEEE1757_RS43275 | -
ATP:AMP Phosphotransferase Ec:2.7.4.11 | ATP + dAMP(2-) <-> ADP + dADP | cytosol | 2.7.4.11 | SEEE1757_RS44760 | -
Ribonucleoside-Diphosphate Reductase (GDP) | GDP + Reduced thioredoxin -> dGDP + H2O + Oxidized thioredoxin | cytosol | 1.17.4.1 | SEEE1757_RS24485 or (SEEE1757_RS40895 and SEEE1757_RS40905 and SEEE1757_RS40900) or SEEE1757_RS24490 | -
Ribonucleoside-Diphosphate Reductase (UDP) | Reduced thioredoxin + UDP -> dUDP + H2O + Oxidized thioredoxin | cytosol | 1.17.4.1 | SEEE1757_RS24485 or (SEEE1757_RS40900 and SEEE1757_RS40905 and SEEE1757_RS40895) or SEEE1757_RS24490 | -
ribonucleoside-triphosphate reductase (ATP) | ATP + Reduced thioredoxin -> dATP + H2O + Oxidized thioredoxin | cytosol | 1.17.4.2 | SEEE1757_RS27400 | -
ribonucleoside-triphosphate reductase (GTP) | GTP + Reduced thioredoxin -> dGTP + H2O + Oxidized thioredoxin | cytosol | 1.17.4.2 | SEEE1757_RS27400 | -
Sulfate Adenylyltransferase | ATP + H+ + sulfate -> 5-adenylyl sulfate(2-) + Diphosphate | cytosol | 2.7.7.4 | 926036.3.1114_9.peg or 926036.3.1115_10.peg | -
Adenylyl-Sulfate Kinase | 5-adenylyl sulfate(2-) + ATP -> ADP + H+ + Phosphoadenosine phosphosulfate | cytosol | 2.7.1.25 | 926036.3.1113.peg | -
Thymidine Kinase (ATP:Thymidine) | ATP + Thymidine -> ADP + dTMP + H+ | cytosol | 2.7.1.145, 2.7.1.21 | SEEE1757_RS34715 | -
uridylate kinase (UMP) | ATP + UMP -> ADP + UDP | cytosol | 2.7.4.22 | - | -
Adenylosuccinate Synthase | L-aspartate + GTP + IMP -> N6-(1,2-Dicarboxyethyl)-AMP + GDP + 2 H+ + phosphate | cytosol | 6.3.4.4 | 926036.3.830.peg | -
ITPcytidine 5-phosphotransferase | Cytidine + ITP(3-) -> CMP + H+ + IDP(3-) | cytosol | 2.7.4.14 | SEEE1757_RS32775 | -
Nucleoside-Diphosphate Kinase (ATP:IDP) | ATP + IDP(3-) <-> ADP + ITP(3-) | cytosol | 2.7.4.6 | SEEE1757_RS43275 | -
Guanylate Kinase (GMP:ATP) | ATP + GMP <-> ADP + GDP | cytosol | 2.7.4.8 | SEEE1757_RS30840 | -
GMP Reductase | GMP + 2 H+ + NADPH -> IMP + NADP+ + Ammonium | cytosol | 1.7.1.7 | 926036.3.3516.peg | -
IMP Dehydrogenase | H2O + IMP + NAD+ -> H+ + NADH + Xanthosine 5-phosphate | cytosol | 1.1.1.205 | 926036.3.4130_19.peg | -
GMP Synthase | ATP + L-glutamine + H2O + Xanthosine 5-phosphate -> AMP + L-glutamate + GMP + 2 H+ + Diphosphate | cytosol | 6.3.5.2 | 926036.3.4131_17.peg | -
5-Nucleotidase (GMP) | GMP + H2O -> Guanosine + phosphate | cytosol | 3.1.3.5 | SEEE1757_RS24740 or SEEE1757_RS44790 or SEEE1757_RS26625 | -
Guanosine ribohydrolase | Guanosine + H2O -> Guanine + D-ribose | cytosol | 3.2.2.1 | SEEE1757_RS26530 | -
guanosine kinase | ATP + Guanosine -> ADP + GMP + H+ | cytosol | 2.7.1.73 | SEEE1757_RS44775 | -
5-Nucleotidase (XMP) | H2O + Xanthosine 5-phosphate -> phosphate + xanthosine | cytosol | 3.1.3.5 | SEEE1757_RS26625 or SEEE1757_RS44790 or SEEE1757_RS24740 | -
Xanthosine hydrolase | H2O + xanthosine -> D-ribose + Xanthine | cytosol | 3.2.2.8 | SEEE1757_RS26530 | -

Genes: SEEE1757_RS27545, 926036.3.4469_17.peg, SEEE1757_RS44760, SEEE1757_RS30425, SEEE1757_RS26305, SEEE1757_RS30345, 926036.3.1113.peg, 926036.3.830.peg, SEEE1757_RS38095, SEEE1757_RS40525, SEEE1757_RS27540, SEEE1757_RS29165, SEEE1757_RS38670, SEEE1757_RS32775, SEEE1757_RS36230, SEEE1757_RS38665, SEEE1757_RS30840, SEEE1757_RS37550, SEEE1757_RS34715, SEEE1757_RS26915, 926036.3.3516.peg, 926036.3.4131_17.peg, SEEE1757_RS26530, SEEE1757_RS44775, SEEE1757_RS26430, 926036.3.4130_19.peg, SEEE1757_RS43275, 926036.3.4156_16.peg, SEEE1757_RS26625, SEEE1757_RS44790, SEEE1757_RS24740, SEEE1757_RS29210, SEEE1757_RS30830, SEEE1757_RS42720, SEEE1757_RS24485, SEEE1757_RS40905, SEEE1757_RS40895, SEEE1757_RS40900, SEEE1757_RS24490, SEEE1757_RS27400, 926036.3.1114_9.peg, 926036.3.1115_10.peg, 926036.3.1193_20.peg